glycine biosynthesis II in Clostridium sp. CAG:167
Subsystem of 1262777.0 (lanl/friendlyNets), a genome-scale metabolic model of Clostridium sp. CAG:167. It holds 3 reactions.
The model file names no subsystems; reactions are grouped by the subsystem or pathway that their identifiers have in BiGG, VMH, KEGG or MetaCyc, so a group may be only a fragment of its pathway.

1. RXN-8629, EC 1.8.1.4
   DIHYDROLIPOYL-GCVH + NAD -> PROTEIN-LIPOYLLYSINE + NADH + H+  (cytosol)

2. glycine:H-protein-lipoyllysine oxidoreductase (decarboxylating, acceptor-amino-methylating), EC 1.4.4.2
   Glycine + H+ + PROTEIN-LIPOYLLYSINE -> CO2 + AMINOMETHYLDIHYDROLIPOYL-GCVH  (cytosol)

3. [protein]-8-S-aminomethyldihydrolipoyllysine:tetrahydrofolate aminomethyltransferase (ammonia-forming), EC 2.1.2.10
   AMINOMETHYLDIHYDROLIPOYL-GCVH + Tetrahydrofolate -> NH3 + 5-10-Methylenetetrahydrofolate + DIHYDROLIPOYL-GCVH  (cytosol)